A KEGG organism pathway
Organism: Yersinia pestis El Dorado (Prokaryotes > Bacteria > Enterobacteria > Yersinia)
The steps and any description are KEGG's general ones. This genome's genes are matched to them by orthology.

## Reaction sequence 1
Step 1: D-Erythrose 4-phosphate <=> 4-Phospho-D-erythronate. D-Erythrose 4-phosphate + NAD+ + H2O <=> 4-Phospho-D-erythronate + NADH + H+ (R01825, EC 1.2.1.72). Catalysed by D-erythrose 4-phosphate dehydrogenase: epd (CH46_4225).
Step 2: 4-Phospho-D-erythronate <=> 2-Oxo-3-hydroxy-4-phosphobutanoate. 4-Phospho-D-erythronate + NAD+ <=> 2-Oxo-3-hydroxy-4-phosphobutanoate + NADH + H+ (R04210, EC 1.1.1.290). Catalysed by erythronate-4-phosphate dehydrogenase: pdxB (CH46_2338).
Step 3: 2-Oxo-3-hydroxy-4-phosphobutanoate <=> O-Phospho-4-hydroxy-L-threonine. O-Phospho-4-hydroxy-L-threonine + 2-Oxoglutarate <=> 2-Oxo-3-hydroxy-4-phosphobutanoate + L-Glutamate (R05085, EC 2.6.1.52). Catalysed by phosphoserine aminotransferase: serC (CH46_3739).
Step 4: O-Phospho-4-hydroxy-L-threonine => 2-Amino-3-oxo-4-phosphonooxybutyrate. O-Phospho-4-hydroxy-L-threonine + NAD+ <=> 2-Amino-3-oxo-4-phosphonooxybutyrate + NADH + H+ (R05681, EC 1.1.1.262). Catalysed by 4-hydroxythreonine-4-phosphate dehydrogenase: pdxA (CH46_421).
Step 5: 2-Amino-3-oxo-4-phosphonooxybutyrate => 3-Amino-2-oxopropyl phosphate. 2-Amino-3-oxo-4-phosphonooxybutyrate <=> 3-Amino-2-oxopropyl phosphate + CO2 (R07406, EC 1.1.1.262). Catalysed by 4-hydroxythreonine-4-phosphate dehydrogenase: pdxA.
Step 6: 3-Amino-2-oxopropyl phosphate => Pyridoxine phosphate. 3-Amino-2-oxopropyl phosphate + 1-Deoxy-D-xylulose 5-phosphate <=> Pyridoxine phosphate + Orthophosphate + 2 H2O (R05838, EC 2.6.99.2). Catalysed by pyridoxine 5-phosphate synthase: pdxJ (CH46_2174).
Step 7: Pyridoxine phosphate => Pyridoxal phosphate. Pyridoxine phosphate + Oxygen <=> Hydrogen peroxide + Pyridoxal phosphate (R00278, EC 1.4.3.5). Catalysed by pyridoxamine 5'-phosphate oxidase: pdxH (CH46_2737).

## Further reactions
- O-Phospho-4-hydroxy-L-threonine => 4-Hydroxy-L-threonine. O-Phospho-4-hydroxy-L-threonine + H2O <=> 4-Hydroxy-L-threonine + Orthophosphate (R05086, EC 4.2.3.1). Catalysed by threonine synthase: thrC (CH46_452).
- Pyridoxal => Pyridoxal phosphate. ATP + Pyridoxal <=> ADP + Pyridoxal phosphate (R00174, EC 2.7.1.35). Catalysed by pyridoxine kinase: CH46_2739.
- Pyridoxine <=> Pyridoxal. Pyridoxine + Oxygen <=> Pyridoxal + Hydrogen peroxide (R01711, EC 1.4.3.5). Catalysed by pyridoxamine 5'-phosphate oxidase: pdxH.
- Pyridoxine => Pyridoxine phosphate. ATP + Pyridoxine <=> ADP + Pyridoxine phosphate (R01909, EC 2.7.1.35). Catalysed by pyridoxine kinase: CH46_2739.
- Pyridoxamine phosphate => Pyridoxal phosphate. Pyridoxamine phosphate + H2O + Oxygen <=> Pyridoxal phosphate + Ammonia + Hydrogen peroxide (R00277, EC 1.4.3.5). Catalysed by pyridoxamine 5'-phosphate oxidase: pdxH.
- Pyridoxamine <=> Pyridoxal. Pyridoxamine + H2O + Oxygen <=> Pyridoxal + Ammonia + Hydrogen peroxide (R01710, EC 1.4.3.5). Catalysed by pyridoxamine 5'-phosphate oxidase: pdxH.
- Pyridoxamine => Pyridoxamine phosphate. ATP + Pyridoxamine <=> ADP + Pyridoxamine phosphate (R02493, EC 2.7.1.35). Catalysed by pyridoxine kinase: CH46_2739.

This pathway is Vitamin B6 metabolism - Yersinia pestis El Dorado.
KEGG pathway ypl00750
Class: Metabolism > Metabolism of cofactors and vitamins

## Modules complete in this genome
- Pyridoxal phosphate biosynthesis, erythrose-4P => pyridoxal-P (M00124)
